One subsystem of Pantoea.dispersa_model (LanCong07/maize), a genome-scale metabolic model of Pantoea dispersa: 4 reactions.
The model file names no subsystems; reactions are grouped by the subsystem or pathway that their identifiers have in BiGG, VMH, KEGG or MetaCyc, so a group may be only a fragment of its pathway.

reaction | equation | compartment | EC | gene rule | PMID
Ribulose 5-phosphate 3-epimerase | D-Ribulose 5-phosphate ⇌ D-Xylulose 5-phosphate | cytosol | 5.1.3.1 | - | -
Transketolase | Alpha-D-Ribose 5-phosphate + D-Xylulose 5-phosphate ⇌ Glyceraldehyde 3-phosphate + Sedoheptulose 7-phosphate | cytosol | 2.2.1.1 | - | -
Transaldolase | Glyceraldehyde 3-phosphate + Sedoheptulose 7-phosphate ⇌ D-Erythrose 4-phosphate + D-Fructose 6-phosphate | cytosol | 2.2.1.2 | - | -
Transketolase | D-Erythrose 4-phosphate + D-Xylulose 5-phosphate ⇌ D-Fructose 6-phosphate + Glyceraldehyde 3-phosphate | cytosol | 2.2.1.1 | - | -

Subsystem: Pentose phosphate pathway